One subsystem of ecoli_k12_genome (kshitijtandon/fisabio-gapseq-workshop), a genome-scale metabolic model of an organism or community that the file does not name: 3 reactions and 3 genes.

reaction | equation | compartment | EC | gene rule | PMID
5-aminolevulinate hydro-lyase (adding 5-aminolevulinate and cyclizing; porphobilinogen-forming) | 2 5-Aminolevulinate => 2 H2O + H+ + Porphobilinogen | cytosol | 4.2.1.24 | NP_414903.4 | -
porphobilinogen:(4-[2-carboxyethyl]-3-[carboxymethyl]pyrrol-2-yl)methyltransferase (hydrolysing) | H2O + 4 Porphobilinogen => 4 NH3 + Hydroxymethylbilane | cytosol | 2.5.1.61, 4.3.1.8 | YP_026260.1 | -
Hydroxymethylbilane hydro-lyase(cyclizing) | Hydroxymethylbilane <=> H2O + UroporphyrinogenIII | cytosol | 4.2.1.75 | NP_418248.1 | -

Subsystem: tetrapyrrole biosynthesis II (from glycine)